Fatty acid synthesis in Psychrobacter cryohalolentis
Subsystem of Psychrobacter_cryohalolentis_S24_bc20_testmultiplegenomes (TheMEMOLab/SalmonMicrobialGenomeAtlas_SMGA), a genome-scale metabolic model of Psychrobacter cryohalolentis. It holds 91 reactions and 24 genes.

- 10-methyl-3-hydroxy-dodecanoyl-ACP -> 10-methyl-trans-dodec-2-enoyl-ACP + H2O in the cytosol. 10-methyl-3-hydroxy-dodecanoyl-ACP hydro-lyase, encoded by Psychrobacter_cryohalolentis_S24_bc20__testmultiplegenomes.RAST.CDS.1849.
- 10-methyl-trans-dodec-2-enoyl-ACP + H+ + NADH -> 10-methyl-dodecanoyl-ACP + NAD+ in the cytosol. 10-methyl-trans-dodec-2-enoyl-ACPNAD+ oxidoreductase (A-specific), encoded by Psychrobacter_cryohalolentis_S24_bc20__testmultiplegenomes.RAST.CDS.1550.
- 11-methyl-3-hydroxy-dodecanoyl-ACP -> 11-methyl-trans-dodec-2-enoyl-ACP + H2O in the cytosol. 11-methyl-3-hydroxy-dodecanoyl-ACP hydro-lyase, encoded by Psychrobacter_cryohalolentis_S24_bc20__testmultiplegenomes.RAST.CDS.1849.
- 11-methyl-trans-dodec-2-enoyl-ACP + H+ + NADH -> 11-methyl-dodecanoyl-ACP + NAD+ in the cytosol. 11-methyl-trans-dodec-2-enoyl-ACPNAD+ oxidoreductase (A-specific), encoded by Psychrobacter_cryohalolentis_S24_bc20__testmultiplegenomes.RAST.CDS.1550.
- (R)-3-hydroxy-cis-dodec-5-enoyl-[acyl-carrier protein] -> H2O + trans-3-cis-5-dodecenoyl-[acyl-carrier protein] in the cytosol. 3-hydroxyacyl-[acyl-carrier-protein] dehydratase (n-C12:1) (EC 4.2.1.61), encoded by Psychrobacter_cryohalolentis_S24_bc20__testmultiplegenomes.RAST.CDS.1849.
- (R)-3-hydroxy-cis-myristol-7-eoyl-[acyl-carrier protein] -> H2O + trans-3-cis-7-myristoleoyl-[acyl-carrier protein] in the cytosol. 3-hydroxyacyl-[acyl-carrier-protein] dehydratase (n-C14:1) (EC 4.2.1.61), encoded by Psychrobacter_cryohalolentis_S24_bc20__testmultiplegenomes.RAST.CDS.1849.
- 14-methyl-3-hydroxy-hexa-decanoyl-ACP -> 14-methyl-trans-hexa-dec-2-enoyl-ACP + H2O in the cytosol. 14-methyl-3-hydroxy-hexa-decanoyl-ACP hydro-lyase, encoded by Psychrobacter_cryohalolentis_S24_bc20__testmultiplegenomes.RAST.CDS.1849.
- 14-methyl-trans-hexa-dec-2-enoyl-ACP + H+ + NADH -> 14-methyl-hexa-decanoyl-ACP + NAD+ in the cytosol. 14-methyl-trans-hexa-dec-2-enoyl-ACPNAD+ oxidoreductase (A-specific), encoded by Psychrobacter_cryohalolentis_S24_bc20__testmultiplegenomes.RAST.CDS.1550.
- 15-methyl-3-hydroxy-hexa-decanoyl-ACP -> 15-methyl-trans-hexa-dec-2-enoyl-ACP + H2O in the cytosol. 15-methyl-3-hydroxy-hexa-decanoyl-ACP hydro-lyase, encoded by Psychrobacter_cryohalolentis_S24_bc20__testmultiplegenomes.RAST.CDS.1849.
- 15-methyl-trans-hexa-dec-2-enoyl-ACP + H+ + NADH -> 15-methyl-hexa-decanoyl-ACP + NAD+ in the cytosol. 15-methyl-trans-hexa-dec-2-enoyl-ACPNAD+ oxidoreductase (A-specific), encoded by Psychrobacter_cryohalolentis_S24_bc20__testmultiplegenomes.RAST.CDS.1550.
- 4-methyl-3-hydroxy-hexanoyl-ACP -> 4-methyl-trans-hex-2-enoyl-ACP + H2O in the cytosol. 4-methyl-3-hydroxy-hexanoyl-ACP hydro-lyase, encoded by Psychrobacter_cryohalolentis_S24_bc20__testmultiplegenomes.RAST.CDS.1849.
- 4-methyl-trans-hex-2-enoyl-ACP + H+ + NADH -> 4-methyl-hexanoyl-ACP + NAD+ in the cytosol. 4-methyl-trans-hex-2-enoyl-ACPNAD+ oxidoreductase (A-specific), encoded by Psychrobacter_cryohalolentis_S24_bc20__testmultiplegenomes.RAST.CDS.1550.
- 5-methyl-3-hydroxy-hexanoyl-ACP -> 5-methyl-trans-hex-2-enoyl-ACP + H2O in the cytosol. 5-methyl-3-hydroxy-hexanoyl-ACP hydro-lyase, encoded by Psychrobacter_cryohalolentis_S24_bc20__testmultiplegenomes.RAST.CDS.1849.
- 5-methyl-trans-hex-2-enoyl-ACP + H+ + NADH -> 5-methyl-hexanoyl-ACP + NAD+ in the cytosol. 5-methyl-trans-hex-2-enoyl-ACPNAD+ oxidoreductase (A-specific), encoded by Psychrobacter_cryohalolentis_S24_bc20__testmultiplegenomes.RAST.CDS.1550.
- 7-methyl-3-hydroxy-octanoyl-ACP -> 7-methyl-trans-oct-2-enoyl-ACP + H2O in the cytosol. 7-methyl-3-hydroxy-octanoyl-ACP hydro-lyase, encoded by Psychrobacter_cryohalolentis_S24_bc20__testmultiplegenomes.RAST.CDS.1849.
- 7-methyl-trans-oct-2-enoyl-ACP + H+ + NADH -> 7-methyl-octanoyl-ACP + NAD+ in the cytosol. 7-methyl-trans-oct-2-enoyl-ACPNAD+ oxidoreductase (A-specific), encoded by Psychrobacter_cryohalolentis_S24_bc20__testmultiplegenomes.RAST.CDS.1550.
- FAD + Hexanoyl-CoA (n-C6:0CoA) <-> FADH2 + trans-Hex-2-enoyl-CoA in the cytosol. acyl-CoA dehydrogenase (hexanoyl-CoA) (EC 1.3.99.3), encoded by (Psychrobacter_cryohalolentis_S24_bc20__testmultiplegenomes.RAST.CDS.1315 or Psychrobacter_cryohalolentis_S24_bc20__testmultiplegenomes.RAST.CDS.1681 or Psychrobacter_cryohalolentis_S24_bc20__testmultiplegenomes.RAST.CDS.2295 or Psychrobacter_cryohalolentis_S24_bc20__testmultiplegenomes.RAST.CDS.1359 or Psychrobacter_cryohalolentis_S24_bc20__testmultiplegenomes.RAST.CDS.154) or Psychrobacter_cryohalolentis_S24_bc20__testmultiplegenomes.RAST.CDS.1578.
- (S)-3-Hydroxyhexanoyl-CoA <-> H2O + trans-Hex-2-enoyl-CoA in the cytosol. 3-hydroxyacyl-CoA dehydratase (3-hydroxyhexanoyl-CoA) (EC 4.2.1.17, 4.2.1.74), encoded by Psychrobacter_cryohalolentis_S24_bc20__testmultiplegenomes.RAST.CDS.1646 or (Psychrobacter_cryohalolentis_S24_bc20__testmultiplegenomes.RAST.CDS.1138 or Psychrobacter_cryohalolentis_S24_bc20__testmultiplegenomes.RAST.CDS.1361 or Psychrobacter_cryohalolentis_S24_bc20__testmultiplegenomes.RAST.CDS.821 or Psychrobacter_cryohalolentis_S24_bc20__testmultiplegenomes.RAST.CDS.421 or Psychrobacter_cryohalolentis_S24_bc20__testmultiplegenomes.RAST.CDS.2412 or Psychrobacter_cryohalolentis_S24_bc20__testmultiplegenomes.RAST.CDS.8).
- FAD + Octanoyl-CoA (n-C8:0CoA) <-> FADH2 + trans-Oct-2-enoyl-CoA in the cytosol. acyl-CoA dehydrogenase (octanoyl-CoA) (EC 1.3.3.6, 1.3.8.7, 1.3.8.8), encoded by Psychrobacter_cryohalolentis_S24_bc20__testmultiplegenomes.RAST.CDS.154 or Psychrobacter_cryohalolentis_S24_bc20__testmultiplegenomes.RAST.CDS.1359 or Psychrobacter_cryohalolentis_S24_bc20__testmultiplegenomes.RAST.CDS.2295 or Psychrobacter_cryohalolentis_S24_bc20__testmultiplegenomes.RAST.CDS.1681 or Psychrobacter_cryohalolentis_S24_bc20__testmultiplegenomes.RAST.CDS.1315.
- (S)-3-Hydroxyoctanoyl-CoA <-> H2O + trans-Oct-2-enoyl-CoA in the cytosol. 3-hydroxyacyl-CoA dehydratase (3-hydroxyoctanoyl-CoA) (EC 4.2.1.17, 4.2.1.74), encoded by (Psychrobacter_cryohalolentis_S24_bc20__testmultiplegenomes.RAST.CDS.421 or Psychrobacter_cryohalolentis_S24_bc20__testmultiplegenomes.RAST.CDS.821 or Psychrobacter_cryohalolentis_S24_bc20__testmultiplegenomes.RAST.CDS.1361 or Psychrobacter_cryohalolentis_S24_bc20__testmultiplegenomes.RAST.CDS.1138 or Psychrobacter_cryohalolentis_S24_bc20__testmultiplegenomes.RAST.CDS.8 or Psychrobacter_cryohalolentis_S24_bc20__testmultiplegenomes.RAST.CDS.2412) or Psychrobacter_cryohalolentis_S24_bc20__testmultiplegenomes.RAST.CDS.1646.
- Decanoyl-CoA (n-C10:0CoA) + FAD <-> trans-Dec-2-enoyl-CoA + FADH2 in the cytosol. acyl-CoA dehydrogenase (decanoyl-CoA) (EC 1.3.99.3), encoded by Psychrobacter_cryohalolentis_S24_bc20__testmultiplegenomes.RAST.CDS.2295 or Psychrobacter_cryohalolentis_S24_bc20__testmultiplegenomes.RAST.CDS.1315 or Psychrobacter_cryohalolentis_S24_bc20__testmultiplegenomes.RAST.CDS.1681 or Psychrobacter_cryohalolentis_S24_bc20__testmultiplegenomes.RAST.CDS.154 or Psychrobacter_cryohalolentis_S24_bc20__testmultiplegenomes.RAST.CDS.1359.
- (S)-3-Hydroxydecanoyl-CoA <-> trans-Dec-2-enoyl-CoA + H2O in the cytosol. 3-hydroxyacyl-CoA dehydratase (3-hydroxydecanoyl-CoA) (EC 4.2.1.17, 4.2.1.74), encoded by (Psychrobacter_cryohalolentis_S24_bc20__testmultiplegenomes.RAST.CDS.2412 or Psychrobacter_cryohalolentis_S24_bc20__testmultiplegenomes.RAST.CDS.8 or Psychrobacter_cryohalolentis_S24_bc20__testmultiplegenomes.RAST.CDS.821 or Psychrobacter_cryohalolentis_S24_bc20__testmultiplegenomes.RAST.CDS.421 or Psychrobacter_cryohalolentis_S24_bc20__testmultiplegenomes.RAST.CDS.1138 or Psychrobacter_cryohalolentis_S24_bc20__testmultiplegenomes.RAST.CDS.1361) or Psychrobacter_cryohalolentis_S24_bc20__testmultiplegenomes.RAST.CDS.1646.
- Dodecanoyl-CoA (n-C12:0CoA) + FAD <-> trans-Dodec-2-enoyl-CoA + FADH2 in the cytosol. acyl-CoA dehydrogenase (dodecanoyl-CoA) (EC 1.3.3.6, 1.3.8.7, 1.3.8.8), encoded by Psychrobacter_cryohalolentis_S24_bc20__testmultiplegenomes.RAST.CDS.154 or Psychrobacter_cryohalolentis_S24_bc20__testmultiplegenomes.RAST.CDS.1359 or Psychrobacter_cryohalolentis_S24_bc20__testmultiplegenomes.RAST.CDS.2295 or Psychrobacter_cryohalolentis_S24_bc20__testmultiplegenomes.RAST.CDS.1681 or Psychrobacter_cryohalolentis_S24_bc20__testmultiplegenomes.RAST.CDS.1315.
- (S)-3-Hydroxydodecanoyl-CoA <-> trans-Dodec-2-enoyl-CoA + H2O in the cytosol. 3-hydroxyacyl-CoA dehydratase (3-hydroxydodecanoyl-CoA) (EC 4.2.1.17, 4.2.1.74), encoded by (Psychrobacter_cryohalolentis_S24_bc20__testmultiplegenomes.RAST.CDS.421 or Psychrobacter_cryohalolentis_S24_bc20__testmultiplegenomes.RAST.CDS.821 or Psychrobacter_cryohalolentis_S24_bc20__testmultiplegenomes.RAST.CDS.1361 or Psychrobacter_cryohalolentis_S24_bc20__testmultiplegenomes.RAST.CDS.1138 or Psychrobacter_cryohalolentis_S24_bc20__testmultiplegenomes.RAST.CDS.8 or Psychrobacter_cryohalolentis_S24_bc20__testmultiplegenomes.RAST.CDS.2412) or Psychrobacter_cryohalolentis_S24_bc20__testmultiplegenomes.RAST.CDS.1646.
- H+ + NADH + trans-Dec-2-enoyl-[acyl-carrier protein] -> Decanoyl-ACP (n-C10:0ACP) + NAD+ in the cytosol. enoyl-[acyl-carrier-protein] reductase (NADH) (n-C10:0) (EC 2.3.1.-), encoded by Psychrobacter_cryohalolentis_S24_bc20__testmultiplegenomes.RAST.CDS.1550.
- Decanoyl-ACP (n-C10:0ACP) + H+ + Malonyl-[acyl-carrier protein] -> 3-Oxododecanoyl-[acyl-carrier protein] + acyl carrier protein + CO2 in the cytosol. 3-oxoacyl-[acyl-carrier-protein] synthase (n-C12:0) (EC 2.3.1.86), encoded by Psychrobacter_cryohalolentis_S24_bc20__testmultiplegenomes.RAST.CDS.2370 or Psychrobacter_cryohalolentis_S24_bc20__testmultiplegenomes.RAST.CDS.2461.
- 3-Oxododecanoyl-[acyl-carrier protein] + H+ + NADPH <-> (R)-3-Hydroxydodecanoyl-[acyl-carrier protein] + NADP+ in the cytosol. 3-oxoacyl-[acyl-carrier-protein] reductase (n-C12:0) (EC 1.1.1.100, 2.3.1.-, 2.3.1.85), encoded by Psychrobacter_cryohalolentis_S24_bc20__testmultiplegenomes.RAST.CDS.582.
- (R)-3-Hydroxydodecanoyl-[acyl-carrier protein] -> H2O + trans-Dodec-2-enoyl-[acyl-carrier protein] in the cytosol. 3-hydroxyacyl-[acyl-carrier-protein] dehydratase (n-C12:0) (EC 2.3.1.-, 2.3.1.85, 2.3.1.86), encoded by Psychrobacter_cryohalolentis_S24_bc20__testmultiplegenomes.RAST.CDS.1849.
- H+ + NADH + trans-Dodec-2-enoyl-[acyl-carrier protein] -> Dodecanoyl-ACP (n-C12:0ACP) + NAD+ in the cytosol. enoyl-[acyl-carrier-protein] reductase (NADH) (n-C12:0) (EC 2.3.1.-), encoded by Psychrobacter_cryohalolentis_S24_bc20__testmultiplegenomes.RAST.CDS.1550.
- Dodecanoyl-ACP (n-C12:0ACP) + H+ + Malonyl-[acyl-carrier protein] -> 3-Oxotetradecanoyl-[acyl-carrier protein] + acyl carrier protein + CO2 in the cytosol. 3-oxoacyl-[acyl-carrier-protein] synthase (n-C14:0) (EC 2.3.1.86), encoded by Psychrobacter_cryohalolentis_S24_bc20__testmultiplegenomes.RAST.CDS.2370 or Psychrobacter_cryohalolentis_S24_bc20__testmultiplegenomes.RAST.CDS.2461.
- 3-Oxotetradecanoyl-[acyl-carrier protein] + H+ + NADPH <-> (R)-3-Hydroxytetradecanoyl-[acyl-carrier protein] + NADP+ in the cytosol. 3-oxoacyl-[acyl-carrier-protein] reductase (n-C14:0) (EC 1.1.1.100, 2.3.1.-, 2.3.1.85), encoded by Psychrobacter_cryohalolentis_S24_bc20__testmultiplegenomes.RAST.CDS.582.
- acyl carrier protein + ATP + tetradecenoate (n-C14:1) -> AMP + Diphosphate + cis-tetradec-7-enoyl-[acyl-carrier protein] (n-C14:1) in the cytosol. acyl-[acyl-carrier-protein] synthetase  (n-C14:1) (EC 6.2.1.20), encoded by Psychrobacter_cryohalolentis_S24_bc20__testmultiplegenomes.RAST.CDS.583.
- acyl carrier protein + ATP + Hexadecenoate (n-C16:1) -> AMP + cis-hexadec-9-enoyl-[acyl-carrier protein] (n-C16:1) + Diphosphate in the cytosol. acyl-[acyl-carrier-protein] synthetase  (n-C16:1), encoded by Psychrobacter_cryohalolentis_S24_bc20__testmultiplegenomes.RAST.CDS.583.
- acyl carrier protein + ATP + laurate -> AMP + Dodecanoyl-ACP (n-C12:0ACP) + Diphosphate in the cytosol. acyl-[acyl-carrier-protein] synthetase  (n-C12:0) (EC 6.2.1.), encoded by Psychrobacter_cryohalolentis_S24_bc20__testmultiplegenomes.RAST.CDS.583.
- acyl carrier protein + ATP + Decanoate (n-C10:0) -> AMP + Decanoyl-ACP (n-C10:0ACP) + Diphosphate in the cytosol. acyl-[acyl-carrier-protein] synthetase  (n-C10:0) (EC 6.2.1.20), encoded by Psychrobacter_cryohalolentis_S24_bc20__testmultiplegenomes.RAST.CDS.583.
- 10-methyl-trans-undec-2-enoyl-ACP + H+ + NADH -> 10-methyl-undecanoyl-ACP + NAD+ in the cytosol. 10-methyl-trans-undec-2-enoyl-ACPNAD+ oxidoreductase (A-specific), encoded by Psychrobacter_cryohalolentis_S24_bc20__testmultiplegenomes.RAST.CDS.1550.
- 12-methyl-trans-tridec-2-enoyl-ACP + H+ + NADH -> 12-methyl-tridecanoyl-ACP + NAD+ in the cytosol. 12-methyl-trans-tridec-2-enoyl-ACPNAD+ oxidoreductase (A-specific), encoded by Psychrobacter_cryohalolentis_S24_bc20__testmultiplegenomes.RAST.CDS.1550.
- 12-methyl-trans-tetra-dec-2-enoyl-ACP + H+ + NADH -> 12-methyl-tetra-decanoyl-ACP + NAD+ in the cytosol. 12-methyl-trans-tetra-dec-2-enoyl-ACPNAD+ oxidoreductase (A-specific), encoded by Psychrobacter_cryohalolentis_S24_bc20__testmultiplegenomes.RAST.CDS.1550.
- 13-methyl-trans-tetra-dec-2-enoyl-ACP + H+ + NADH -> 13-methyl-tetra-decanoyl-ACP + NAD+ in the cytosol. 13-methyl-trans-tetra-dec-2-enoyl-ACPNAD+ oxidoreductase (A-specific), encoded by Psychrobacter_cryohalolentis_S24_bc20__testmultiplegenomes.RAST.CDS.1550.
- H+ + NADH + trans-Tetradec-2-enoyl-[acyl-carrier protein] -> Myristoyl-ACP (n-C14:0ACP) + NAD+ in the cytosol. enoyl-[acyl-carrier-protein] reductase (NADH) (n-C14:0) (EC 2.3.1.-), encoded by Psychrobacter_cryohalolentis_S24_bc20__testmultiplegenomes.RAST.CDS.1550.
- H+ + Malonyl-[acyl-carrier protein] + Myristoyl-ACP (n-C14:0ACP) -> 3-Oxohexadecanoyl-[acyl-carrier protein] + acyl carrier protein + CO2 in the cytosol. 3-oxoacyl-[acyl-carrier-protein] synthase (n-C16:0) (EC 2.3.1.86), encoded by Psychrobacter_cryohalolentis_S24_bc20__testmultiplegenomes.RAST.CDS.2370 or Psychrobacter_cryohalolentis_S24_bc20__testmultiplegenomes.RAST.CDS.2461.
- 3-Oxohexadecanoyl-[acyl-carrier protein] + H+ + NADPH <-> R-3-hydroxypalmitoyl-[acyl-carrier protein] + NADP+ in the cytosol. 3-oxoacyl-[acyl-carrier-protein] reductase (n-C16:0) (EC 1.1.1.100, 2.3.1.-, 2.3.1.85), encoded by Psychrobacter_cryohalolentis_S24_bc20__testmultiplegenomes.RAST.CDS.582.
- R-3-hydroxypalmitoyl-[acyl-carrier protein] -> H2O + trans-Hexadec-2-enoyl-[acyl-carrier protein] in the cytosol. 3-hydroxyacyl-[acyl-carrier-protein] dehydratase (n-C16:0) (EC 2.3.1.-, 2.3.1.85, 2.3.1.86), encoded by Psychrobacter_cryohalolentis_S24_bc20__testmultiplegenomes.RAST.CDS.1849.
- H+ + NADH + trans-Hexadec-2-enoyl-[acyl-carrier protein] -> NAD+ + Palmitoyl-ACP (n-C16:0ACP) in the cytosol. enoyl-[acyl-carrier-protein] reductase (NADH) (n-C16:0) (EC 1.3.1.9), encoded by Psychrobacter_cryohalolentis_S24_bc20__testmultiplegenomes.RAST.CDS.1550.
- H+ + Malonyl-[acyl-carrier protein] + Palmitoyl-ACP (n-C16:0ACP) -> 3-Oxooctadecanoyl-[acyl-carrier protein] + acyl carrier protein + CO2 in the cytosol. 3-oxoacyl-[acyl-carrier-protein] synthase (n-C18:0) (EC 2.3.1.41), encoded by Psychrobacter_cryohalolentis_S24_bc20__testmultiplegenomes.RAST.CDS.2370 or Psychrobacter_cryohalolentis_S24_bc20__testmultiplegenomes.RAST.CDS.2461.
- 3-Oxooctadecanoyl-[acyl-carrier protein] + H+ + NADPH <-> (R)-3-Hydroxyoctadecanoyl-[acyl-carrier protein] + NADP+ in the cytosol. 3-oxoacyl-[acyl-carrier-protein] reductase (n-C18:0) (EC 1.1.1.100), encoded by Psychrobacter_cryohalolentis_S24_bc20__testmultiplegenomes.RAST.CDS.582.
- (R)-3-Hydroxyoctadecanoyl-[acyl-carrier protein] -> H2O + trans-octadec-2-enoyl-[acyl-carrier protein] in the cytosol. 3-hydroxyacyl-[acyl-carrier-protein] dehydratase (n-C18:0) (EC 2.3.1.-, 4.2.1.-, 4.2.1.61), encoded by Psychrobacter_cryohalolentis_S24_bc20__testmultiplegenomes.RAST.CDS.1849.
- H+ + NADH + trans-octadec-2-enoyl-[acyl-carrier protein] -> NAD+ + Octadecanoyl-ACP (n-C18:0ACP) in the cytosol. enoyl-[acyl-carrier-protein] reductase (NADH) (n-C18:0) (EC 1.3.1.9), encoded by Psychrobacter_cryohalolentis_S24_bc20__testmultiplegenomes.RAST.CDS.1550.
- 14-methyl-trans-pentadec-2-enoyl-ACP + H+ + NADH -> 14-methyl-pentadecanoyl-ACP + NAD+ in the cytosol. 14-methyl-trans-pentadec-2-enoyl-ACPNAD+ oxidoreductase (A-specific), encoded by Psychrobacter_cryohalolentis_S24_bc20__testmultiplegenomes.RAST.CDS.1550.
- 4-methyl-trans-pent-2-enoyl-ACP + H+ + NADH -> 4-methyl-pentanoyl-ACP + NAD+ in the cytosol. 4-methyl-trans-pent-2-enoyl-ACPNAD+ oxidoreductase (A-specific), encoded by Psychrobacter_cryohalolentis_S24_bc20__testmultiplegenomes.RAST.CDS.1550.
- 6-methyl-trans-hept-2-enoyl-ACP + H+ + NADH -> 6-methyl-heptanoyl-ACP + NAD+ in the cytosol. 6-methyl-trans-hept-2-enoyl-ACPNAD+ oxidoreductase (A-specific), encoded by Psychrobacter_cryohalolentis_S24_bc20__testmultiplegenomes.RAST.CDS.1550.
- 6-methyl-trans-oct-2-enoyl-ACP + H+ + NADH -> 6-methyl-octanoyl-ACP + NAD+ in the cytosol. 6-methyl-trans-oct-2-enoyl-ACPNAD+ oxidoreductase (A-specific), encoded by Psychrobacter_cryohalolentis_S24_bc20__testmultiplegenomes.RAST.CDS.1550.
- 8-methyl-trans-dec-2-enoyl-ACP + H+ + NADH -> 8-methyl-decanoyl-ACP + NAD+ in the cytosol. 8-methyl-trans-dec-2-enoyl-ACPNAD+ oxidoreductase (A-specific), encoded by Psychrobacter_cryohalolentis_S24_bc20__testmultiplegenomes.RAST.CDS.1550.
- 8-methyl-trans-non-2-enoyl-ACP + H+ + NADH -> 8-methyl-nonanoyl-ACP + NAD+ in the cytosol. 8-methyl-trans-non-2-enoyl-ACPNAD+ oxidoreductase (A-specific), encoded by Psychrobacter_cryohalolentis_S24_bc20__testmultiplegenomes.RAST.CDS.1550.
- 9-methyl-trans-dec-2-enoyl-ACP + H+ + NADH -> 9-methyl-decanoyl-ACP + NAD+ in the cytosol. 9-methyl-trans-dec-2-enoyl-ACPNAD+ oxidoreductase (A-specific), encoded by Psychrobacter_cryohalolentis_S24_bc20__testmultiplegenomes.RAST.CDS.1550.
- 2-Methylprop-2-enoyl-CoA + H2O -> (S)-3-Hydroxyisobutyryl-CoA in the cytosol. 3-hydroxyacyl-CoA dehydratase (3-hydroxyisobutyryl-CoA) (EC 4.2.1.17), encoded by Psychrobacter_cryohalolentis_S24_bc20__testmultiplegenomes.RAST.CDS.821 or Psychrobacter_cryohalolentis_S24_bc20__testmultiplegenomes.RAST.CDS.421 or Psychrobacter_cryohalolentis_S24_bc20__testmultiplegenomes.RAST.CDS.1138 or Psychrobacter_cryohalolentis_S24_bc20__testmultiplegenomes.RAST.CDS.1361 or Psychrobacter_cryohalolentis_S24_bc20__testmultiplegenomes.RAST.CDS.2412 or Psychrobacter_cryohalolentis_S24_bc20__testmultiplegenomes.RAST.CDS.8.
- (S)-3-Hydroxytetradecanoyl-CoA <-> H2O + trans-Tetradec-2-enoyl-CoA in the cytosol. 3-hydroxyacyl-CoA dehydratase (3-hydroxytetradecanoyl-CoA) (EC 4.2.1.17, 4.2.1.74), encoded by (Psychrobacter_cryohalolentis_S24_bc20__testmultiplegenomes.RAST.CDS.8 or Psychrobacter_cryohalolentis_S24_bc20__testmultiplegenomes.RAST.CDS.2412 or Psychrobacter_cryohalolentis_S24_bc20__testmultiplegenomes.RAST.CDS.421 or Psychrobacter_cryohalolentis_S24_bc20__testmultiplegenomes.RAST.CDS.821 or Psychrobacter_cryohalolentis_S24_bc20__testmultiplegenomes.RAST.CDS.1361 or Psychrobacter_cryohalolentis_S24_bc20__testmultiplegenomes.RAST.CDS.1138) or Psychrobacter_cryohalolentis_S24_bc20__testmultiplegenomes.RAST.CDS.1646.
- FAD + Tetradecanoyl-CoA (n-C14:0CoA) <-> FADH2 + trans-Tetradec-2-enoyl-CoA in the cytosol. acyl-CoA dehydrogenase (tetradecanoyl-CoA) (EC 1.3.3.6, 1.3.8.7, 1.3.8.8), encoded by Psychrobacter_cryohalolentis_S24_bc20__testmultiplegenomes.RAST.CDS.1359 or Psychrobacter_cryohalolentis_S24_bc20__testmultiplegenomes.RAST.CDS.154 or Psychrobacter_cryohalolentis_S24_bc20__testmultiplegenomes.RAST.CDS.1315 or Psychrobacter_cryohalolentis_S24_bc20__testmultiplegenomes.RAST.CDS.1681 or Psychrobacter_cryohalolentis_S24_bc20__testmultiplegenomes.RAST.CDS.2295.
- (S)-3-Hydroxyhexadecanoyl-CoA <-> H2O + trans-Hexadec-2-enoyl-CoA in the cytosol. 3-hydroxyacyl-CoA dehydratase (3-hydroxyhexadecanoyl-CoA) (EC 4.2.1.17, 4.2.1.74), encoded by (Psychrobacter_cryohalolentis_S24_bc20__testmultiplegenomes.RAST.CDS.8 or Psychrobacter_cryohalolentis_S24_bc20__testmultiplegenomes.RAST.CDS.2412 or Psychrobacter_cryohalolentis_S24_bc20__testmultiplegenomes.RAST.CDS.421 or Psychrobacter_cryohalolentis_S24_bc20__testmultiplegenomes.RAST.CDS.821 or Psychrobacter_cryohalolentis_S24_bc20__testmultiplegenomes.RAST.CDS.1361 or Psychrobacter_cryohalolentis_S24_bc20__testmultiplegenomes.RAST.CDS.1138) or Psychrobacter_cryohalolentis_S24_bc20__testmultiplegenomes.RAST.CDS.1646.
- FAD + Palmitoyl-CoA (n-C16:0CoA) <-> FADH2 + trans-Hexadec-2-enoyl-CoA in the cytosol. acyl-CoA dehydrogenase (hexadecanoyl-CoA) (EC 1.3.3.6, 1.3.8.7, 1.3.8.8), encoded by Psychrobacter_cryohalolentis_S24_bc20__testmultiplegenomes.RAST.CDS.154 or Psychrobacter_cryohalolentis_S24_bc20__testmultiplegenomes.RAST.CDS.1359 or Psychrobacter_cryohalolentis_S24_bc20__testmultiplegenomes.RAST.CDS.2295 or Psychrobacter_cryohalolentis_S24_bc20__testmultiplegenomes.RAST.CDS.1315 or Psychrobacter_cryohalolentis_S24_bc20__testmultiplegenomes.RAST.CDS.1681.
- 2-methylcrotonoyl-CoA(4-) + H2O <-> (2S,3S)-3-hydroxy-2-methylbutanoyl-CoA(4-) in the cytosol. 2-Methylprop-2-enoyl-CoA (2-Methylbut-2-enoyl-CoA), encoded by Psychrobacter_cryohalolentis_S24_bc20__testmultiplegenomes.RAST.CDS.1683 or (Psychrobacter_cryohalolentis_S24_bc20__testmultiplegenomes.RAST.CDS.8 or Psychrobacter_cryohalolentis_S24_bc20__testmultiplegenomes.RAST.CDS.2412 or Psychrobacter_cryohalolentis_S24_bc20__testmultiplegenomes.RAST.CDS.421 or Psychrobacter_cryohalolentis_S24_bc20__testmultiplegenomes.RAST.CDS.821 or Psychrobacter_cryohalolentis_S24_bc20__testmultiplegenomes.RAST.CDS.1361 or Psychrobacter_cryohalolentis_S24_bc20__testmultiplegenomes.RAST.CDS.1138).
- (2S,3S)-3-hydroxy-2-methylbutanoyl-CoA(4-) + NAD+ <-> 2-methylacetoacetyl-CoA(4-) + H+ + NADH in the cytosol. 3-hydroxyacyl-CoA dehydrogenase (2-Methylacetoacetyl-CoA) (EC 1.1.1.178, 1.1.1.35), encoded by Psychrobacter_cryohalolentis_S24_bc20__testmultiplegenomes.RAST.CDS.1683 and (Psychrobacter_cryohalolentis_S24_bc20__testmultiplegenomes.RAST.CDS.1683 or Psychrobacter_cryohalolentis_S24_bc20__testmultiplegenomes.RAST.CDS.2412 or Psychrobacter_cryohalolentis_S24_bc20__testmultiplegenomes.RAST.CDS.1361).
- ATP + CoA + tetradecanoate (n-C14:0) -> AMP + Diphosphate + Tetradecanoyl-CoA (n-C14:0CoA) in the cytosol. Fatty-Acid- Coenzyme A Ligase (Tetradecanoate), encoded by Psychrobacter_cryohalolentis_S24_bc20__testmultiplegenomes.RAST.CDS.1319 or Psychrobacter_cryohalolentis_S24_bc20__testmultiplegenomes.RAST.CDS.2334 or Psychrobacter_cryohalolentis_S24_bc20__testmultiplegenomes.RAST.CDS.2335 or Psychrobacter_cryohalolentis_S24_bc20__testmultiplegenomes.RAST.CDS.1320.
- ATP + CoA + Hexadecanoate (n-C16:0) -> AMP + Palmitoyl-CoA (n-C16:0CoA) + Diphosphate in the cytosol. C160 Fatty Acid Activation, encoded by Psychrobacter_cryohalolentis_S24_bc20__testmultiplegenomes.RAST.CDS.2335 or Psychrobacter_cryohalolentis_S24_bc20__testmultiplegenomes.RAST.CDS.2334 or Psychrobacter_cryohalolentis_S24_bc20__testmultiplegenomes.RAST.CDS.1319 or Psychrobacter_cryohalolentis_S24_bc20__testmultiplegenomes.RAST.CDS.1320.
- ATP + CoA + Hexadecenoate (n-C16:1) <-> AMP + Hexadecenoyl-CoA (n-C16:1CoA) + Diphosphate in the cytosol. Fatty-Acid- Coenzyme A Ligase (Hexadecenoate), encoded by Psychrobacter_cryohalolentis_S24_bc20__testmultiplegenomes.RAST.CDS.2335 or Psychrobacter_cryohalolentis_S24_bc20__testmultiplegenomes.RAST.CDS.2334 or Psychrobacter_cryohalolentis_S24_bc20__testmultiplegenomes.RAST.CDS.1319 or Psychrobacter_cryohalolentis_S24_bc20__testmultiplegenomes.RAST.CDS.1320.
- ATP + CoA + octadecanoate (n-C18:0) -> AMP + Diphosphate + Stearoyl-CoA (n-C18:0CoA) in the cytosol. C180 Fatty Acid Activation, encoded by Psychrobacter_cryohalolentis_S24_bc20__testmultiplegenomes.RAST.CDS.1320 or Psychrobacter_cryohalolentis_S24_bc20__testmultiplegenomes.RAST.CDS.2334 or Psychrobacter_cryohalolentis_S24_bc20__testmultiplegenomes.RAST.CDS.2335 or Psychrobacter_cryohalolentis_S24_bc20__testmultiplegenomes.RAST.CDS.1319.
- ATP + CoA + octadecenoate (n-C18:1) -> AMP + Octadecenoyl-CoA (n-C18:1CoA) + Diphosphate in the cytosol. C181 Fatty Acid Activation, encoded by Psychrobacter_cryohalolentis_S24_bc20__testmultiplegenomes.RAST.CDS.2335 or Psychrobacter_cryohalolentis_S24_bc20__testmultiplegenomes.RAST.CDS.2334 or Psychrobacter_cryohalolentis_S24_bc20__testmultiplegenomes.RAST.CDS.1319 or Psychrobacter_cryohalolentis_S24_bc20__testmultiplegenomes.RAST.CDS.1320.
- ATP + CoA + Fatty acid (Anteiso-C15:0) <-> fa4coa,Anteiso-C15:0 CoA Anteisopentadecanoyl-CoA + AMP + Diphosphate in the cytosol. fatty-acid--CoA ligase (ANTEISO15), encoded by Psychrobacter_cryohalolentis_S24_bc20__testmultiplegenomes.RAST.CDS.1319 or Psychrobacter_cryohalolentis_S24_bc20__testmultiplegenomes.RAST.CDS.2334 or Psychrobacter_cryohalolentis_S24_bc20__testmultiplegenomes.RAST.CDS.2335 or Psychrobacter_cryohalolentis_S24_bc20__testmultiplegenomes.RAST.CDS.1320.
- ATP + CoA + Fatty acid (Anteiso-C17:0) <-> fa12coa,Anteiso-C17:0 CoA Anteisoheptadecanoyl-CoA + AMP + Diphosphate in the cytosol. fatty-acid--CoA ligase (ANTEISO17), encoded by Psychrobacter_cryohalolentis_S24_bc20__testmultiplegenomes.RAST.CDS.1320 or Psychrobacter_cryohalolentis_S24_bc20__testmultiplegenomes.RAST.CDS.1319 or Psychrobacter_cryohalolentis_S24_bc20__testmultiplegenomes.RAST.CDS.2335 or Psychrobacter_cryohalolentis_S24_bc20__testmultiplegenomes.RAST.CDS.2334.
- ATP + CoA + Fatty acid (Iso-C14:0) <-> AMP + fa1coa,Iso-C14:0 CoA Isotetradecanoyl-CoA + Diphosphate in the cytosol. fatty-acid--CoA ligase (ISO14), encoded by Psychrobacter_cryohalolentis_S24_bc20__testmultiplegenomes.RAST.CDS.2335 or Psychrobacter_cryohalolentis_S24_bc20__testmultiplegenomes.RAST.CDS.2334 or Psychrobacter_cryohalolentis_S24_bc20__testmultiplegenomes.RAST.CDS.1319 or Psychrobacter_cryohalolentis_S24_bc20__testmultiplegenomes.RAST.CDS.1320.
- ATP + CoA + Fatty acid (Iso-C15:0) <-> AMP + fa3coa,Iso-C15:0 CoA Isopentadecanoyl-CoA + Diphosphate in the cytosol. fatty-acid--CoA ligase (ISO15), encoded by Psychrobacter_cryohalolentis_S24_bc20__testmultiplegenomes.RAST.CDS.2334 or Psychrobacter_cryohalolentis_S24_bc20__testmultiplegenomes.RAST.CDS.2335 or Psychrobacter_cryohalolentis_S24_bc20__testmultiplegenomes.RAST.CDS.1319 or Psychrobacter_cryohalolentis_S24_bc20__testmultiplegenomes.RAST.CDS.1320.
- ATP + CoA + Fatty acid (iso-C16:0) <-> AMP + fa6coa,Iso-C16:0 CoA Isohexadecanoyl-CoA + Diphosphate in the cytosol. fatty-acid--CoA ligase (ISO16), encoded by Psychrobacter_cryohalolentis_S24_bc20__testmultiplegenomes.RAST.CDS.1319 or Psychrobacter_cryohalolentis_S24_bc20__testmultiplegenomes.RAST.CDS.2334 or Psychrobacter_cryohalolentis_S24_bc20__testmultiplegenomes.RAST.CDS.2335 or Psychrobacter_cryohalolentis_S24_bc20__testmultiplegenomes.RAST.CDS.1320.
- ATP + CoA + Fatty acid (Iso-C17:0) <-> AMP + fa11coa, Iso-C17:0 CoA Isoheptadecanoyl-CoA + Diphosphate in the cytosol. fatty-acid--CoA ligase (ISO17), encoded by Psychrobacter_cryohalolentis_S24_bc20__testmultiplegenomes.RAST.CDS.1320 or Psychrobacter_cryohalolentis_S24_bc20__testmultiplegenomes.RAST.CDS.1319 or Psychrobacter_cryohalolentis_S24_bc20__testmultiplegenomes.RAST.CDS.2335 or Psychrobacter_cryohalolentis_S24_bc20__testmultiplegenomes.RAST.CDS.2334.
- Acetoacetyl-CoA + H+ + NADH <-> (S)-3-hydroxybutanoyl-CoA(4-) + NAD+ in the cytosol. 3-hydroxyacyl-CoA dehydrogenase (acetoacetyl-CoA) (EC 1.1.1.35), encoded by (Psychrobacter_cryohalolentis_S24_bc20__testmultiplegenomes.RAST.CDS.2412 or Psychrobacter_cryohalolentis_S24_bc20__testmultiplegenomes.RAST.CDS.1683 or Psychrobacter_cryohalolentis_S24_bc20__testmultiplegenomes.RAST.CDS.1361) or (Psychrobacter_cryohalolentis_S24_bc20__testmultiplegenomes.RAST.CDS.2412 or Psychrobacter_cryohalolentis_S24_bc20__testmultiplegenomes.RAST.CDS.8 or Psychrobacter_cryohalolentis_S24_bc20__testmultiplegenomes.RAST.CDS.821 or Psychrobacter_cryohalolentis_S24_bc20__testmultiplegenomes.RAST.CDS.421 or Psychrobacter_cryohalolentis_S24_bc20__testmultiplegenomes.RAST.CDS.1138 or Psychrobacter_cryohalolentis_S24_bc20__testmultiplegenomes.RAST.CDS.1361).
- (S)-3-hydroxybutanoyl-CoA(4-) <-> crotonoyl-CoA(4-) + H2O in the cytosol. 3-hydroxyacyl-CoA dehydratase (3-hydroxybutanoyl-CoA) (EC 4.2.1.150, 4.2.1.17, 4.2.1.55), encoded by (Psychrobacter_cryohalolentis_S24_bc20__testmultiplegenomes.RAST.CDS.8 or Psychrobacter_cryohalolentis_S24_bc20__testmultiplegenomes.RAST.CDS.2412 or Psychrobacter_cryohalolentis_S24_bc20__testmultiplegenomes.RAST.CDS.421 or Psychrobacter_cryohalolentis_S24_bc20__testmultiplegenomes.RAST.CDS.821 or Psychrobacter_cryohalolentis_S24_bc20__testmultiplegenomes.RAST.CDS.1361 or Psychrobacter_cryohalolentis_S24_bc20__testmultiplegenomes.RAST.CDS.1138) or Psychrobacter_cryohalolentis_S24_bc20__testmultiplegenomes.RAST.CDS.1646.
- 3-Oxohexanoyl-CoA + H+ + NADH <-> (S)-3-Hydroxyhexanoyl-CoA + NAD+ in the cytosol. 3-hydroxyacyl-CoA dehydrogenase (3-oxohexanoyl-CoA) (EC 1.1.1.211, 1.1.1.35), encoded by Psychrobacter_cryohalolentis_S24_bc20__testmultiplegenomes.RAST.CDS.1361 or Psychrobacter_cryohalolentis_S24_bc20__testmultiplegenomes.RAST.CDS.1683 or Psychrobacter_cryohalolentis_S24_bc20__testmultiplegenomes.RAST.CDS.2412.
- (3S)-3-Hydroxyadipyl-CoA + NAD+ -> H+ + NADH + 3-Oxoadipyl-CoA in the cytosol. 3-hydroxyadipyl-CoA dehydrogenase (NADH) (EC 1.1.1.157, 1.1.1.35), encoded by (Psychrobacter_cryohalolentis_S24_bc20__testmultiplegenomes.RAST.CDS.1361 or Psychrobacter_cryohalolentis_S24_bc20__testmultiplegenomes.RAST.CDS.1683 or Psychrobacter_cryohalolentis_S24_bc20__testmultiplegenomes.RAST.CDS.2412) and Psychrobacter_cryohalolentis_S24_bc20__testmultiplegenomes.RAST.CDS.1683.
- Acetyl-ACP + H+ + Malonyl-[acyl-carrier protein] -> acyl carrier protein + Acetoacetyl-ACP + CO2 in the cytosol. beta-ketoacyl-ACP synthase (EC 2.3.1.-, 2.3.1.179, 2.3.1.180), encoded by Psychrobacter_cryohalolentis_S24_bc20__testmultiplegenomes.RAST.CDS.2370 or Psychrobacter_cryohalolentis_S24_bc20__testmultiplegenomes.RAST.CDS.2461.
- Acetoacetyl-ACP + H+ + NADPH <-> (3R)-3-Hydroxyacyl-[acyl-carrier protein] + NADP+ in the cytosol. 3-oxoacyl-[acyl-carrier-protein] reductase (n-C4:0) (EC 1.1.1.100), encoded by Psychrobacter_cryohalolentis_S24_bc20__testmultiplegenomes.RAST.CDS.582.
- (3R)-3-Hydroxyacyl-[acyl-carrier protein] -> But-2-enoyl-[acyl-carrier protein] + H2O in the cytosol. 3-hydroxyacyl-[acyl-carrier-protein] dehydratase (n-C4:0) (EC 4.2.1.58), encoded by Psychrobacter_cryohalolentis_S24_bc20__testmultiplegenomes.RAST.CDS.1849.
- But-2-enoyl-[acyl-carrier protein] + H+ + NADH -> Butyryl-ACP (n-C4:0ACP) + NAD+ in the cytosol. enoyl-[acyl-carrier-protein] reductase (NADH) (n-C4:0) (EC 2.3.1.-), encoded by Psychrobacter_cryohalolentis_S24_bc20__testmultiplegenomes.RAST.CDS.1550.
- Butyryl-ACP (n-C4:0ACP) + H+ + Malonyl-[acyl-carrier protein] -> 3-Oxohexanoyl-[acyl-carrier protein] + acyl carrier protein + CO2 in the cytosol. 3-oxoacyl-[acyl-carrier-protein] synthase (n-C6:0) (EC 2.3.1.86), encoded by Psychrobacter_cryohalolentis_S24_bc20__testmultiplegenomes.RAST.CDS.2370 or Psychrobacter_cryohalolentis_S24_bc20__testmultiplegenomes.RAST.CDS.2461.
- 3-Oxohexanoyl-[acyl-carrier protein] + H+ + NADPH <-> (R)-3-Hydroxyhexanoyl-[acyl-carrier protein] + NADP+ in the cytosol. 3-oxoacyl-[acyl-carrier-protein] reductase (n-C6:0) (EC 1.1.1.100, 2.3.1.-, 2.3.1.85), encoded by Psychrobacter_cryohalolentis_S24_bc20__testmultiplegenomes.RAST.CDS.582.
- (R)-3-Hydroxyhexanoyl-[acyl-carrier protein] -> H2O + trans-Hex-2-enoyl-[acyl-carrier protein] in the cytosol. 3-hydroxyacyl-[acyl-carrier-protein] dehydratase (n-C6:0) (EC 2.3.1.-, 2.3.1.85, 2.3.1.86), encoded by Psychrobacter_cryohalolentis_S24_bc20__testmultiplegenomes.RAST.CDS.1849.
- H+ + NADH + trans-Hex-2-enoyl-[acyl-carrier protein] -> Hexanoyl-ACP (n-C6:0ACP) + NAD+ in the cytosol. enoyl-[acyl-carrier-protein] reductase (NADH) (n-C6:0) (EC 2.3.1.-), encoded by Psychrobacter_cryohalolentis_S24_bc20__testmultiplegenomes.RAST.CDS.1550.
- H+ + Hexanoyl-ACP (n-C6:0ACP) + Malonyl-[acyl-carrier protein] -> 3-Oxooctanoyl-[acyl-carrier protein] + acyl carrier protein + CO2 in the cytosol. 3-oxoacyl-[acyl-carrier-protein] synthase (n-C8:0) (EC 2.3.1.86), encoded by Psychrobacter_cryohalolentis_S24_bc20__testmultiplegenomes.RAST.CDS.2370 or Psychrobacter_cryohalolentis_S24_bc20__testmultiplegenomes.RAST.CDS.2461.
- 3-Oxooctanoyl-[acyl-carrier protein] + H+ + NADPH <-> (R)-3-Hydroxyoctanoyl-[acyl-carrier protein] + NADP+ in the cytosol. 3-oxoacyl-[acyl-carrier-protein] reductase (n-C8:0) (EC 1.1.1.100, 2.3.1.-, 2.3.1.85), encoded by Psychrobacter_cryohalolentis_S24_bc20__testmultiplegenomes.RAST.CDS.582.
- (R)-3-Hydroxyoctanoyl-[acyl-carrier protein] -> H2O + trans-Oct-2-enoyl-[acyl-carrier protein] in the cytosol. 3-hydroxyacyl-[acyl-carrier-protein] dehydratase (n-C8:0) (EC 2.3.1.-, 2.3.1.85, 2.3.1.86), encoded by Psychrobacter_cryohalolentis_S24_bc20__testmultiplegenomes.RAST.CDS.1849.
- H+ + NADH + trans-Oct-2-enoyl-[acyl-carrier protein] -> NAD+ + Octanoyl-ACP (n-C8:0ACP) in the cytosol. enoyl-[acyl-carrier-protein] reductase (NADH) (n-C8:0) (EC 2.3.1.-), encoded by Psychrobacter_cryohalolentis_S24_bc20__testmultiplegenomes.RAST.CDS.1550.
- H+ + Malonyl-[acyl-carrier protein] + Octanoyl-ACP (n-C8:0ACP) -> 3-Oxodecanoyl-[acyl-carrier protein] + acyl carrier protein + CO2 in the cytosol. 3-oxoacyl-[acyl-carrier-protein] synthase (n-C10:0) (EC 2.3.1.86), encoded by Psychrobacter_cryohalolentis_S24_bc20__testmultiplegenomes.RAST.CDS.2370 or Psychrobacter_cryohalolentis_S24_bc20__testmultiplegenomes.RAST.CDS.2461.
- 3-Oxodecanoyl-[acyl-carrier protein] + H+ + NADPH <-> (R)-3-Hydroxydecanoyl-[acyl-carrier protein] + NADP+ in the cytosol. 3-oxoacyl-[acyl-carrier-protein] reductase (n-C10:0) (EC 1.1.1.100, 2.3.1.-, 2.3.1.85), encoded by Psychrobacter_cryohalolentis_S24_bc20__testmultiplegenomes.RAST.CDS.582.